# Atrazine degradation - Variovorax sp. PAMC 28711
KEGG pathway vaa00791
Organism: Variovorax sp. PAMC 28711 (Prokaryotes > Bacteria > Betaproteobacteria > Variovorax)
Genes are placed on KEGG's reference pathway by orthology. The organism may not use every step.
Class: Metabolism > Xenobiotics biodegradation and metabolism

Reactions:
* Urea => CO2. Urea + H2O <=> CO2 + 2 Ammonia (R00131, EC 3.5.1.5). Catalysed by urease subunit alpha: ureC (AX767_14370); urease subunit beta: ureB (AX767_14375); urease subunit gamma: ureA (AX767_14385).
* Urea-1-carboxylate => CO2. Urea-1-carboxylate + H2O <=> 2 CO2 + 2 Ammonia (R00005, EC 3.5.1.54). Catalysed by allophanate hydrolase: AX767_09340.
* Urea => HCO3-. Urea + 2 H2O <=> HCO3- + 2 Ammonia (R13420, EC 3.5.1.5). Catalysed by urease subunit alpha: ureC; urease subunit beta: ureB; urease subunit gamma: ureA.
* Cyanuric acid => 1-Carboxybiuret. Cyanuric acid + H2O <=> 1-Carboxybiuret (R12332, EC 3.5.2.15). Catalysed by cyanuric acid amidohydrolase: AX767_09230.
* 1-Carboxybiuret => Urea-1,3-dicarboxylate. 1-Carboxybiuret + H2O <=> Urea-1,3-dicarboxylate + Ammonia (R12333, EC 3.5.1.131). Catalysed by 1-carboxybiuret hydrolase: AX767_09315.
* Biuret => Urea-1-carboxylate. Biuret + H2O <=> Urea-1-carboxylate + Ammonia (R05563, EC 3.5.1.84). Catalysed by biuret amidohydrolase: AX767_09275, AX767_09285.
